Lipopolysaccharide biosynthesis in Fusobacterium varium ATCC 27725
Subsystem of 469618.10 (emmamglass/ProbioticsAndWomensHealth), a genome-scale metabolic model of Fusobacterium varium ATCC 27725. It holds 22 reactions and 30 genes.
The model file names no subsystems; reactions are grouped by the subsystem or pathway that their identifiers have in BiGG, VMH, KEGG or MetaCyc, so a group may be only a fragment of its pathway.
Identifiers like ful:C4N20_07730 are KEGG genes, often of other species, which seem to stand in for this genome's matching genes.

- D-Arabinose5-phosphate + H2O + Phosphoenolpyruvate => 3-Deoxy-D-manno-octulosonate8-phosphate + Phosphate in the cytosol. 2-Dehydro-3-deoxy-D-octonate-8-phosphate (EC 2.5.1.55, 4.1.2.16), encoded by ful:C4N20_07730.
- H2O + 3-Deoxy-D-manno-octulosonate8-phosphate => KDO + Phosphate in the cytosol. 3-Deoxy-Manno-Octulosonate-8-Phosphatase (EC 3.1.3.45), encoded by fva:FV113G1_11990 or era:ERE_05920.
- CTP + KDO => CMP-KDO + PPi + H+ in the cytosol. CTP:3-deoxy-D-manno-octulosonate cytidylyltransferase (EC 2.7.7.38), encoded by ful:C4N20_10570.
- CMP-KDO + KDO-lipid IV(A) <=> kdo2-lipid iva + CMP + H+ in the cytosol. Cmp-3-Deoxy-D-Manno-Oct-2-Ulosonate:(Kdo)-Lipid Iva 3-Deoxy-D-Manno-Oct-2-Ulosonate Transferase (EC 2.4.99.13), encoded by metg:HT051_13350 or frf:LO80_08285 or hhl:Halha_2401 or hor:Hore_18890.
- Dodecanoyl-ACP + kdo2-lipid iva <=> Lauroyl-KDO2-lipid IV(A) + ACP in the cytosol. LAUROYLACYLTRAN-RXN (EC 2.3.1.-, 2.3.1.241), encoded by fva:FV113G1_14130.
- kdo2-lipid a + ACP <=> Lauroyl-KDO2-lipid IV(A) + Myristoyl-ACP in the cytosol. Endotoxin Synthesis (myristoyl transferase) (EC 2.3.1.-), encoded by btrh:F543_17070.
- UDP-2,3-bis(3-hydroxytetradecanoyl)glucosamine + ACP <=> UDP-3-O-(beta-hydroxymyristoyl)-D-glucosamine + HMA in the cytosol. (3R)-3-Hydroxymyristoyl-[Acyl-Carrier Protein]:Udp-3-O-[(3R)-3-Hydroxymyristoyl]-Alpha-D-Glucosamine N-Acetyltransferase (EC 2.3.1.191), encoded by ful:C4N20_00040 or fhw:RN87_00955 or fus:HMPREF0409_01484.
- H2O + UDP-3-O-(beta-hydroxymyristoyl)-N-acetylglucosamine <=> Acetate + UDP-3-O-(beta-hydroxymyristoyl)-D-glucosamine in the cytosol. LpxC deacetylase (EC 3.5.1.108), encoded by fva:FV113G1_08130.
- UDP-N-acetylglucosamine + H+ + HMA <=> UDP-3-O-(beta-hydroxymyristoyl)-N-acetylglucosamine + ACP in the cytosol. (R)-3-Hydroxytetradecanoly-[Acyl-Carrier-Protein]:Udp-N-Acetyl-Glucosamine 3-O-(3-Hydroxytetradecanoyl)Transferase (EC 2.3.1.129), encoded by fva:FV113G1_08150.
- Lipid IV(A) + CMP-KDO <=> KDO-lipid IV(A) + CMP + H+ in the cytosol. Cmp-3-Deoxy-D-Manno-Oct-2-Ulosonate:Lipid Iva 3-Deoxy-D-Manno-Oct-2-Ulosonate Transferase (EC 2.4.99.12), encoded by metg:HT051_13350 or frf:LO80_08285 or hhl:Halha_2401 or hor:Hore_18890.
- ATP + KDO-lipid IV(A) <=> 4-O-Phospho-alpha-Kdo-(2->6)-lipid IVA + ADP + H+ in the cytosol. Atp:(Kdo)-Lipid Iva 3-Deoxy-Alpha-D-Manno-Oct-2-Ulopyranose 4-Phosphotransferase (EC 2.7.1.166), encoded by ksd:KS2013_266 or mme:Marme_2846.
- Lipid X + UDP-2,3-bis(3-hydroxytetradecanoyl)glucosamine <=> Lipid A disaccharide + UDP in the cytosol. Udp-2,3-Bis(3-Hydroxytetradecanoyl)Glucosamine:2,3-Bis-(3-Hydroxytetradecanoyl)-Alpha-D-Glucosaminyl-1-Phosphate 2,3-Bis(3-Hydroxytetradecanoyl)-Glucosaminyltransferase (EC 2.4.1.182), encoded by fva:FV113G1_08170 or hmc:HYPMC_2860.
- ATP + Lipid A disaccharide <=> ADP + H+ + Lipid IV(A) in the cytosol. Lipid-A 4'-Kinase (EC 2.7.1.130), encoded by fva:FV113G1_27660 or paeu:BN889_03330.
- Sedoheptulose7-phosphate <=> D-Glycero-D-manno-heptose7-phosphate in the cytosol. sedoheptulose 7-phosphate isomerase (EC 5.3.1.28), encoded by ful:C4N20_01240 or ful:C4N20_04105.
- ATP + D-Glycero-D-manno-heptose7-phosphate <=> ADP + H+ + D-Glycero-D-manno-heptose1-7-bisphosphate in the cytosol. D-glycero-D-manno-heptose 7-phosphate kinase (EC 2.7.1.167), encoded by fva:FV113G1_02910.
- D-Glycero-D-manno-heptose1-7-bisphosphate + H2O <=> Phosphate + D-Glycero-D-manno-heptose1-phosphate in the cytosol. D-Glycero-Beta-D-Manno-Heptose 1,7-Bisphosphate 7-Phosphohydrolase (EC 3.1.3.82), encoded by fva:FV113G1_35060 or cjz:M635_02805.
- D-Glycero-D-manno-heptose1-phosphate + ATP => PPi + ADP-D-glycero-D-manno-heptose in the cytosol. D-glycero-D-manno-hepose 1-phosphate adenyltransferase (EC 2.7.7.70), encoded by fva:FV113G1_06760 or fva:FV113G1_02910.
- ADP-D-glycero-D-manno-heptose <=> ADP-L-glycero-D-manno-heptose in the cytosol. ADP-D-glycero-D-manno-heptose 6-epimerase (EC 5.1.3.20), encoded by fva:FV113G1_05140.
- Sedoheptulose7-phosphate <=> (5R)-5-[(1R)-1-hydroxy-2-(phosphonatooxy)ethyl]-alpha-D-lyxopyranose in the cytosol. D-glycero-alpha-D-manno-heptose 7-phosphate aldose-ketose-isomerase (EC 5.3.1.28), encoded by ful:C4N20_01240 or ful:C4N20_04105.
- ATP + (5R)-5-[(1R)-1-hydroxy-2-(phosphonatooxy)ethyl]-alpha-D-lyxopyranose <=> (5R)-5-[(1R)-1-hydroxy-2-(phosphonatooxy)ethyl]-1-O-phosphonato-alpha-D-lyxopyranose + ADP + H+ in the cytosol. ATP:D-glycero-alpha-D-manno-heptose 7-phosphate 1-phosphotransferase (EC 2.7.1.168), encoded by fva:FV113G1_09550.
- H2O + (5R)-5-[(1R)-1-hydroxy-2-(phosphonatooxy)ethyl]-1-O-phosphonato-alpha-D-lyxopyranose <=> 1-O-phosphonato-D-glycero-alpha-D-manno-heptopyranose + Phosphate in the cytosol. D-Glycero-Alpha-D-Manno-Heptose 1,7-Bisphosphate 7-Phosphohydrolase (EC 3.1.3.83), encoded by fva:FV113G1_35060 or cjz:M635_02805.
- GTP + 1-O-phosphonato-D-glycero-alpha-D-manno-heptopyranose <=> GDP-D-alpha-D-heptose + PPi in the cytosol. Gtp:D-Glycero-Alpha-D-Manno-Heptose 1-Phosphate Guanylyltransferase (EC 2.7.7.71), encoded by fva:FV113G1_09570.

Genes: metg:HT051_13350, frf:LO80_08285, hhl:Halha_2401, hor:Hore_18890, ful:C4N20_07730, ful:C4N20_00040, fhw:RN87_00955, fus:HMPREF0409_01484, fva:FV113G1_11990, era:ERE_05920, fva:FV113G1_08170, hmc:HYPMC_2860, fva:FV113G1_05140, fva:FV113G1_08150, fva:FV113G1_14130, btrh:F543_17070, fva:FV113G1_27660, paeu:BN889_03330, ful:C4N20_01240, ful:C4N20_04105, fva:FV113G1_06760, fva:FV113G1_02910, fva:FV113G1_09550, fva:FV113G1_35060, cjz:M635_02805, ksd:KS2013_266, mme:Marme_2846, ful:C4N20_10570, fva:FV113G1_08130, fva:FV113G1_09570